GCA_051201525.1 (dienerlab/2026_strain_course): PWY-8440
Organism: an organism or community that the file does not name
16 reactions and 7 genes.

1. Adenosine:phosphate alpha-D-ribosyltransferase, EC 2.4.2.1
   Phosphate + Adenosine <=> Adenine + Ribose 1-phosphate  (cytosol)
   Genes: CP170812_1_2001 or CP170812_1_2325

2. Deoxyadenosine:orthophosphate ribosyltransferase, EC 2.4.2.1
   Phosphate + Deoxyadenosine <=> Adenine + deoxyribose-1-phosphate  (cytosol)
   Genes: CP170812_1_2001 or CP170812_1_2325

3. Deoxyguanosine:orthophosphate ribosyltransferase, EC 2.4.2.2, 2.4.2.4
   Phosphate + Deoxyguanosine <=> Guanine + deoxyribose-1-phosphate  (cytosol)
   Genes: CP170812_1_2001 or CP170812_1_2319 or CP170812_1_2325

4. guanosine:phosphate alpha-D-ribosyltransferase, EC 2.4.2.1
   Phosphate + Guanosine <=> Ribose 1-phosphate + Guanine  (cytosol)
   Genes: CP170812_1_2001 or CP170812_1_2325

5. inosine:phosphate alpha-D-ribosyltransferase, EC 2.4.2.1
   Phosphate + Inosine <=> Ribose 1-phosphate + HYXN  (cytosol)
   Genes: CP170812_1_2001 or CP170812_1_2325

6. Deoxyinosine:orthophosphate ribosyltransferase, EC 2.4.2.2, 2.4.2.4
   Phosphate + Deoxyinosine <=> HYXN + deoxyribose-1-phosphate  (cytosol)
   Genes: CP170812_1_2001 or CP170812_1_2319 or CP170812_1_2325

7. deoxyuridine:orthophosphate 2-deoxy-D-ribosyltransferase, EC 2.4.2.2, 2.4.2.4
   Phosphate + Deoxyuridine <=> Uracil + deoxyribose-1-phosphate  (cytosol)
   Genes: CP170812_1_2001 or CP170812_1_2319 or CP170812_1_2325

8. purine-nucleoside:phosphate ribosyltransferase, EC 2.4.2.1
   Phosphate + Nebularine <=> Ribose 1-phosphate + Purine  (cytosol)
   Genes: CP170812_1_2001 or CP170812_1_2325

9. 1,2-Ethanediol:NAD+ oxidoreductase, EC 1.1.1.77
   NAD + 1,2-Ethanediol <=> H+ + NADH + Glycolaldehyde  (cytosol)
   Genes: CP170812_1_2048

10. Propane-1,2-diol:NAD+ oxidoreductase, EC 1.1.1.77
   NAD + 1,2-Propanediol <=> H+ + NADH + L-Lactaldehyde  (cytosol)
   Genes: CP170812_1_2048

11. (S)-Propane-1,2-diol:NAD+ oxidoreductase, EC 1.1.1.77
   NAD + (2S)-propane-1,2-diol <=> H+ + NADH + L-Lactaldehyde  (cytosol)
   Genes: CP170812_1_2048

12. N-Ribosylnicotinamide:orthophosphate ribosyltransferase, EC 2.4.2.1
   Phosphate + N-Ribosylnicotinamide => H+ + Ribose 1-phosphate + Nicotinamide  (cytosol)
   Genes: CP170812_1_2001 or CP170812_1_2325

13. Nicotinate D-ribonucleoside:orthophosphate ribosyltransferase, EC 2.4.2.1
   Phosphate + Nicotinate D-ribonucleoside => H+ + Ribose 1-phosphate + Niacin  (cytosol)
   Genes: CP170812_1_2001 or CP170812_1_2325

14. Xanthosine:orthophosphate ribosyltransferase, EC 2.4.2.1
   Phosphate + Xanthosine => Ribose 1-phosphate + XAN  (cytosol)
   Genes: CP170812_1_2001 or CP170812_1_2325

15. (R)-Propane-1,2-diol:NAD+ oxidoreductase, EC 1.1.1.77
   NAD + (R)-1,2-Propanediol <=> H+ + NADH + D-Lactaldehyde  (cytosol)
   Genes: CP170812_1_2048

16. ribose 1,5-bisphosphate isomerase, EC 5.3.1.29
   Ribose 1,5-bisphosphate <=> 2 H+ + D-Ribulose 1,5-bisphosphate  (cytosol)
   Genes: CP170812_1_2310 or CP170812_1_2513 or CP170812_1_467

Genes: CP170812_1_2001, CP170812_1_2325, CP170812_1_2048, CP170812_1_2319, CP170812_1_2310, CP170812_1_2513, CP170812_1_467